One subsystem of EMBL GEMs Streptomyces tsukubensis NRRL18488, a genome-scale metabolic model of Streptomyces tsukubensis NRRL18488: 3 reactions and 2 genes.
The model file names no subsystems; reactions are grouped by the subsystem or pathway that their identifiers have in BiGG, VMH, KEGG or MetaCyc, so a group may be only a fragment of its pathway.

1. Allantoin transport in via proton symport
   Allantoin [extracellular space] + H+ [extracellular space] <=> Allantoin [cytosol] + H+ [cytosol]

2. Deoxyguanosine kinase, EC 2.7.1.113, 2.7.1.145, 2.7.1.74
   ATP + Deoxyguanosine => ADP + DGMP + H+  (cytosol)

3. Nucleoside diphosphate kinase  ATPIDP, EC 2.7.4.6
   ATP + IDP => ADP + ITP  (cytosol)
   Genes: B7R87_RS17535 [WP_006347741_1] or ndk [WP_006349315_1]

Subsystem: Purine metabolism